Cyanoamino acid metabolism in Glycine max
Subsystem of Glycine_max_SEED_model (dengxiao01/model_contorl), a genome-scale metabolic model of Glycine max. It holds 3 reactions and 4 genes.
The model file names no subsystems; reactions are grouped by the subsystem or pathway that their identifiers have in BiGG, VMH, KEGG or MetaCyc, so a group may be only a fragment of its pathway.

1. L asparagine hydro lyase 3 cyanoalanine forming m0 (rxn00937_m0), EC 4.2.1.65
   L-Asparagine <-> H2O + L-3-Cyanoalanine  (mitochondria_0)
   Genes: Glyma.11G180900.1 or Glyma.12G092300.1

2. 3-Cyano-L-alanine aminohydrolase (rxn00343_m0), EC 3.5.5.4
   2 H2O + L-3-Cyanoalanine -> NH3 + L-Aspartate  (mitochondria_0)
   Genes: Glyma.11G180900.1 or Glyma.12G092300.1

3. L-cysteine hydrogen-sulfide-lyase (adding HCN) (rxn02516_m0), EC 4.4.1.9
   L-Cysteine + HCN <-> H+ + H2S + L-3-Cyanoalanine  (mitochondria_0)
   Genes: Glyma.09G258000.1 or Glyma.18G234600.1

Genes: Glyma.11G180900.1, Glyma.12G092300.1, Glyma.09G258000.1, Glyma.18G234600.1